AGORA 1.03 Staphylococcus simulans ACS-120-V-Sch1: Ubiquinone and other terpenoid-quinone biosynthesis
Organism: Staphylococcus simulans ACS-120-V-Sch1
21 reactions and 11 genes.

- 4-hydroxybenzoate + all-trans-Octaprenyl diphosphate → 3-Octaprenyl-4-hydroxybenzoate + Diphosphate in the cytosol. Hydroxybenzoate octaprenyltransferase (EC 2.5.1.39), encoded by unknown gene.
- 3-Octaprenyl-4-hydroxybenzoate + H+ → 2-Octaprenylphenol + CO2 in the cytosol. Octaprenyl-hydroxybenzoate decarboxylase (EC 4.1.1.98), encoded by unknown gene.
- 2-Octaprenylphenol + 2 ATP + 3 H2O + NAD+ → 2-Octaprenyl-6-hydroxyphenol + 2 ADP + 3 H+ + NADH + 2 phosphate in the cytosol. 2-Octaprenylphenol hydroxylase (anaerobic), no gene assigned.
- 2-Octaprenyl-6-hydroxyphenol + S-Adenosyl-L-methionine → 2-Octaprenyl-6-methoxyphenol + S-Adenosyl-L-homocysteine + H+ in the cytosol. 2-octaprenyl-6-hydroxyphenol methylase (EC 2.1.1.222), encoded by unknown gene.
- 2-Octaprenyl-6-methoxyphenol + 2 ATP + 3 H2O + NAD+ → 2-Octaprenyl-6-methoxy-1,4-benzoquinol + 2 ADP + 3 H+ + NADH + 2 phosphate in the cytosol. 2-octaprenyl-6-methoxyphenol hydroxylase (anaerobic), no gene assigned.
- 2-Octaprenyl-6-methoxy-1,4-benzoquinol + S-Adenosyl-L-methionine → 2-Octaprenyl-3-methyl-6-methoxy- 1,4-benzoquinol + S-Adenosyl-L-homocysteine + H+ in the cytosol. 2-Octaprenyl-6-methoxy-benzoquinol methylase (EC 2.1.1.201), encoded by 883166.5.peg.1450.
- 2-Octaprenyl-3-methyl-6-methoxy- 1,4-benzoquinol + 2 ATP + 3 H2O + NAD+ → 2-Octaprenyl-3-methyl-5-hydroxy-6-methoxy-1,4-benzoquinol + 2 ADP + 3 H+ + NADH + 2 phosphate in the cytosol. 2-Octaprenyl-3-methyl-6-methoxy-1,4-benzoquinol hydroxylase (anaerobic), no gene assigned.
- 2-Octaprenyl-3-methyl-5-hydroxy-6-methoxy-1,4-benzoquinol + S-Adenosyl-L-methionine → S-Adenosyl-L-homocysteine + H+ + Ubiquinol-8 in the cytosol. 3-Dimethylubiquinonol 3-methyltransferase (EC 2.1.1.64), no gene assigned.
- 2-Demethylmenaquinone 8 + S-Adenosyl-L-methionine ⇌ S-Adenosyl-L-homocysteine + H+ + Menaquinone 8 in the cytosol. S-adenosylmethione:2-demthylmenaquinone methyltransferase (menaquinone 8), encoded by g.28050.CDS.1416.
- S-Adenosyl-L-methionine + Demethylphylloquinone ⇌ S-Adenosyl-L-homocysteine + H+ + phylloquinone in the cytosol. 2-heptaprenyl-1,4-naphthoquinone methyltransferase (EC 2.1.1.163), encoded by g.28050.CDS.1416 or g.28050.CDS.1416.
- chorismate ⇌ Isochorismate in the cytosol. isochorismate synthase (EC 5.4.4.2), encoded by 883166.5.peg.936.
- 2-Oxoglutarate + H+ + Isochorismate → 2-Succinyl-5-enolpyruvyl-6-hydroxy-3-cyclohexene-1-carboxylate + CO2 in the cytosol. 2-succinyl-5-enolpyruvyl-6-hydroxy-3-cyclohexene-1-carboxylic-acid synthase, encoded by 883166.5.peg.937.
- 2-Succinyl-5-enolpyruvyl-6-hydroxy-3-cyclohexene-1-carboxylate → 2-Succinyl-6-hydroxy-2,4-cyclohexadiene-1-carboxylate + pyruvate in the cytosol. 2-succinyl-6-hydroxy-2,4-cyclohexadiene-1-carboxylate synthase (EC 4.2.99.20), encoded by 883166.5.peg.938.
- 2-Succinyl-6-hydroxy-2,4-cyclohexadiene-1-carboxylate → H2O + o-Succinylbenzoate in the cytosol. O-succinylbenzoate-CoA synthase (EC 4.2.1.113), encoded by 883166.5.peg.1731.
- ATP + CoA + o-Succinylbenzoate → AMP + Diphosphate + O-Succinylbenzoyl-CoA in the cytosol. o-succinylbenzoate-CoA ligase (EC 6.2.1.26), encoded by 883166.5.peg.1732.
- H+ + O-Succinylbenzoyl-CoA → 1,4-Dihydroxy-2-naphthoyl-CoA + H2O in the cytosol. 1,4-dihydroxy-2-naphthoyl-CoA synthase, encoded by 883166.5.peg.939.
- O-Succinylbenzoyl-CoA → CoA + 1,4-Dihydroxy-2-naphthoate in the cytosol. naphthoate synthase (EC 4.1.3.36), encoded by g.28050.CDS.1392.
- 1,4-Dihydroxy-2-naphthoate + Phytyl diphosphate ⇌ CO2 + Demethylphylloquinone + H+ + Diphosphate in the cytosol. 1,4-dihydroxy-2-naphthoate octaprenyltransferase (EC 2.5.1.74), encoded by g.28050.CDS.1897.
- 1,4-Dihydroxy-2-naphthoate + all-trans-Octaprenyl diphosphate → 2-Demethylmenaquinone 8 + CO2 + H+ + Diphosphate in the cytosol. 1,4-dihydroxy-2-naphthoate octaprenyltransferase, encoded by 883166.5.peg.935.
- 1,4-Dihydroxy-2-naphthoate + H+ + all-trans-Octaprenyl diphosphate → 2-Demethylmenaquinol 8 + CO2 + Diphosphate in the cytosol. 1,4-dihydroxy-2-naphthoate octaprenyltransferase (EC 2.5.1.74), encoded by g.28050.CDS.1897.
- 2-Demethylmenaquinol 8 + S-Adenosyl-L-methionine → S-Adenosyl-L-homocysteine + H+ + Menaquinol 8 in the cytosol. S-adenosylmethione:2-demthylmenaquinole methyltransferase (menaquinone 8) (EC 2.1.1.163), encoded by 883166.5.peg.1450.

Genes: 883166.5.peg.1450, g.28050.CDS.1416, g.28050.CDS.1897, 883166.5.peg.935, 883166.5.peg.939, 883166.5.peg.936, g.28050.CDS.1392, 883166.5.peg.937, 883166.5.peg.938, 883166.5.peg.1732, 883166.5.peg.1731